AGORA2 Salmonella enterica subsp enterica serovar Enteritidis str 648903 1 6: CoA synthesis
Organism: Salmonella enterica subsp enterica serovar Enteritidis str 648903 1 6
13 reactions and 12 genes.

1. ATP:Pantothenate 4-Phosphotransferase, EC 2.7.1.33
   ATP + pantetheine ⇌ ADP + H+ + Pantetheine 4-phosphate  (cytosol)
   Genes: 984226.3.4289_7.peg

2. Phosphopantetheine Adenylyltransferase (Ec 2.7.7.3)
   ATP + H+ + Pantetheine 4-phosphate → Dephospho-CoA + Diphosphate  (cytosol)
   Genes: 984226.3.2858_15.peg

3. Dephospho Coenzyme A Kinase, EC 2.7.1.24
   ATP + Dephospho-CoA → ADP + CoA + H+  (cytosol)
   Genes: 984226.3.1249_12.peg

4. 2 dehydropantoate formaldehyde lyase 3 methyl 2 oxobutanoate forming
   2-Dehydropantoate ⇌ 3-methyl-2-oxobutanoate + formaldehyde  (cytosol)
   Genes: SEEE0316_RS25525

5. 3-methyl-2-oxobutanoate hydroxymethyltransferase, EC 2.1.2.11
   3-methyl-2-oxobutanoate + H2O + 5,10-Methylenetetrahydrofolate → 2-Dehydropantoate + 5,6,7,8-Tetrahydrofolate  (cytosol)
   Genes: 984226.3.1200.peg

6. 2-dehydropantoate 2-reductase, EC 1.1.1.169
   2-Dehydropantoate + H+ + NADPH → NADP+ + (R)-Pantoate  (cytosol)
   Genes: 984226.3.227.peg or 984226.3.4413.peg

7. pantothenate synthase, EC 6.3.2.1
   beta-alanine + ATP + (R)-Pantoate → AMP + H+ + (R)-Pantothenate + Diphosphate  (cytosol)
   Genes: 984226.3.1201.peg

8. Pantothenate Kinase, EC 2.7.1.33
   ATP + (R)-Pantothenate → D-4-Phosphopantothenate + ADP + H+  (cytosol)
   Genes: 984226.3.4289_7.peg

9. Phosphopantothenate-Cysteine Ligase, EC 6.3.2.-, 6.3.2.5
   D-4-Phosphopantothenate + ATP + L-cysteine → N-((R)-4-Phosphopantothenoyl)-L-cysteine + AMP + H+ + Diphosphate  (cytosol)
   Genes: SEEE0316_RS37890

10. Phosphopantothenoylcysteine Decarboxylase, EC 4.1.1.36
   N-((R)-4-Phosphopantothenoyl)-L-cysteine + H+ → CO2 + Pantetheine 4-phosphate  (cytosol)
   Genes: 984226.3.2863.peg

11. (R)-4-Phosphopantothenate:L-Cysteine Ligase Ec:6.3.2.5
   D-4-Phosphopantothenate + CTP + L-cysteine → N-((R)-4-Phosphopantothenoyl)-L-cysteine + CMP + H+ + Diphosphate  (cytosol)
   Genes: 984226.3.2863.peg

12. acyl-carrier protein synthase, EC 2.7.8.7
   apoprotein + CoA → acyl carrier protein + H+ + adenosine 3,5-bismonophosphate(4-)  (cytosol)
   Genes: SEEE0316_RS25805

13. [acyl-carrier-protein] phosphodiesterase, EC 3.1.4.14
   acyl carrier protein + H2O → apoprotein + H+ + Pantetheine 4-phosphate  (cytosol)
   Genes: SEEE0316_RS45025